One subsystem of Halopseudomonas (zimmermann-kogadeeva-group/Practical_Metabolic_modelling), a genome-scale metabolic model of an organism or community that the file does not name: 13 reactions and 17 genes.
The model file names no subsystems; reactions are grouped by the subsystem or pathway that their identifiers have in BiGG, VMH, KEGG or MetaCyc, so a group may be only a fragment of its pathway.

- 2-Amino-4-hydroxy-6-(erythro-1,2,3-trihydroxypropyl)dihydropteridine triphosphate + 3 H2O => Dihydroneopterin + 2 H+ + 3 Phosphate in the cytosol. Alkaline phosphatase  Dihydroneopterin (EC 3.1.3.1), encoded by FOUD01000007_1_64.
- Glycolaldehyde + H2O + Nicotinamide adenine dinucleotide => Glycolate + 2 H+ + Nicotinamide adenine dinucleotide - reduced in the cytosol. Glycolaldehyde dehydrogenase (EC 1.2.1.21), encoded by FOUD01000001_1_326 or FOUD01000007_1_88 or FOUD01000013_1_99.
- 2 Amino 4 hydroxy 6 hydroxymethyl 7 8 dihydropteridine + ATP => 2 Amino 4 hydroxy 6 hydroxymethyl 7 8 dihydropteridine diphosphate + AMP + H+ in the cytosol. 2-amino-4-hydroxy-6-hydroxymethyldihydropteridine diphosphokinase, encoded by FOUD01000009_1_39.
- 2 Amino 4 hydroxy 6 hydroxymethyl 7 8 dihydropteridine diphosphate + 4-Aminobenzoate => Dihydropteroate + Diphosphate in the cytosol. Dihydropteroate synthase (EC 2.5.1.15), encoded by FOUD01000006_1_122.
- 5-Formyltetrahydrofolate + H+ => H2O + 5,10-Methenyltetrahydrofolate in the cytosol. Aminomethyltransferase (EC 2.1.2.10), encoded by FOUD01000009_1_145.
- H2O + 5,10-Methenyltetrahydrofolate <=> 10-Formyltetrahydrofolate + H+ in the cytosol. Methenyltetrahydrofolate cyclohydrolase (EC 1.5.1.15, 3.5.4.9), encoded by FOUD01000010_1_37.
- 10-Formyltetrahydrofolate + H2O => Formate + H+ + 5,6,7,8-Tetrahydrofolate in the cytosol. Formyltetrahydrofolate deformylase (EC 3.5.1.10), encoded by FOUD01000016_1_14.
- Glycine + Nicotinamide adenine dinucleotide + 5,6,7,8-Tetrahydrofolate => CO2 + 5,10-Methylenetetrahydrofolate + Nicotinamide adenine dinucleotide - reduced + Ammonium in the cytosol. Glycine Cleavage System (EC 1.4.4.2, 1.8.1.4, 2.1.2.10), encoded by FOUD01000016_1_84 or FOUD01000031_1_9 or (FOUD01000009_1_145 and FOUD01000009_1_146 and FOUD01000009_1_147) or (FOUD01000009_1_145 and FOUD01000009_1_146 and FOUD01000009_1_147 and FOUD01000031_1_9).
- 5,10-Methylenetetrahydrofolate + Nicotinamide adenine dinucleotide phosphate <=> 5,10-Methenyltetrahydrofolate + Nicotinamide adenine dinucleotide phosphate - reduced in the cytosol. Methylenetetrahydrofolate dehydrogenase (NADP) (EC 1.5.1.5), encoded by FOUD01000010_1_37.
- H2O + 5,10-Methenyltetrahydrofolate => 5-Formyltetrahydrofolate + H+ in the cytosol. Tetrahydrofolate aminomethyltransferase (EC 2.1.2.10), encoded by FOUD01000012_1_81.
- 5-Formyltetrahydrofolate + ATP => ADP + 5,10-Methenyltetrahydrofolate + Phosphate in the cytosol. 5 formethyltetrahydrofolate cyclo ligase (EC 6.3.3.2), encoded by FOUD01000009_1_136.
- 5,10-Methylenetetrahydrofolate + Nicotinamide adenine dinucleotide => 5,10-Methenyltetrahydrofolate + Nicotinamide adenine dinucleotide - reduced in the cytosol. Methylenetetrahydrofolate dehydrogenase  NAD (EC 1.5.1.15), encoded by FOUD01000003_1_139.
- 2 H+ + 5,10-Methylenetetrahydrofolate + Nicotinamide adenine dinucleotide - reduced => 5-Methyltetrahydrofolate + Nicotinamide adenine dinucleotide in the cytosol. 5,10-methylenetetrahydrofolate reductase (NADH) (EC 1.5.1.20), encoded by FOUD01000009_1_77.

Subsystem: Folate Metabolism